Pentose and glucuronate interconversions in Parvibaculum lavamentivorans (strain DS-1 / DSM 13023 / NCIMB 13966)
Subsystem of Path2Models BMID000000141938, a genome-scale metabolic model of Parvibaculum lavamentivorans (strain DS-1 / DSM 13023 / NCIMB 13966). It holds 4 reactions and 7 genes.
The model assigns no subsystems; reactions are grouped by the KEGG pathway of their KEGG reaction, so a group may be only a fragment of its pathway. Arrows are two-way because the pipeline did not curate directions.

reaction | equation | compartment | EC | gene rule | PMID
D-Ribulose-5-phosphate 3-epimerase | D-xylulose 5-phosphate(2-) <-> D-ribulose 5-phosphate(2-) | intracellular | 5.1.3.1 | Plav_1322 or MetaCyc_GHQA_1337_MONOMER | -
UTP:alpha-D-glucose-1-phosphate uridylyltransferase | H(+) + diphosphate(3-) + UDP-D-glucose(2-) <-> H(+) + UTP (3-) + alpha-D-glucose 1-phosphate(2-) | intracellular | 2.7.7.9 | Plav_1926 or MetaCyc_GHQA_1952_MONOMER | -
UDP-glucose:NAD+ 6-oxidoreductase | H2O + UDP-D-glucose(2-) + 2 NAD(+) <-> 3 H(+) + 2 NADH(2-) + UDP-alpha-D-glucuronate(3-) | intracellular | 1.1.1.22 | Plav_1921 or MetaCyc_GHQA_1947_MONOMER | -
2,5-dioxopentanoate:NADP+ 5-oxidoreductase | H2O + NADP(+) + 2,5-dioxopentanoate <-> 2 H(+) + 2-oxoglutarate + NADPH | intracellular | 1.2.1.-, 1.2.1.26, 1.2.1.3 | Plav_1859 | -

Genes: Plav_1322, MetaCyc_GHQA_1337_MONOMER, Plav_1926, MetaCyc_GHQA_1952_MONOMER, Plav_1921, MetaCyc_GHQA_1947_MONOMER, Plav_1859